Propanoate metabolism in Rhodotorula toruloides NP11
Subsystem of Rhodosporidium toruloides-GEM_v1.3.0 (ranaabarghout/kinGEMs), a genome-scale metabolic model of Rhodotorula toruloides NP11. It holds 23 reactions and 22 genes.
The model file names no subsystems; reactions are grouped by the subsystem or pathway that their identifiers have in BiGG, VMH, KEGG or MetaCyc, so a group may be only a fragment of its pathway.

reaction | equation | compartment | EC | gene rule | PMID
r_0068: 4-aminobutyrate transaminase | 2-oxoglutarate + gamma-aminobutyrate => L-glutamate + succinic semialdehyde | cytoplasm | 2.6.1.19 | RHTO_00202 | -
r_0112: acetyl-CoA synthetase | acetate + ATP + coenzyme A => acetyl-CoA + AMP + diphosphate | cytoplasm | 6.2.1.1 | RHTO_08027 | -
r_0103: acetyl-CoA C-acetyltransferase | 2 acetyl-CoA => acetoacetyl-CoA + coenzyme A | cytoplasm | 2.3.1.9 | RHTO_02048 | -
r_0109: acetyl-CoA carboxylase, reaction | acetyl-CoA + ATP + bicarbonate => ADP + H+ + malonyl-CoA + phosphate | cytoplasm | 6.3.4.14 | RHTO_02161 and RHTO_02004 | -
r_0113: acetyl-CoA synthetase | acetate + ATP + coenzyme A => acetyl-CoA + AMP + diphosphate | mitochondrion | 6.2.1.1 | RHTO_08027 | -
r_0104: acetyl-CoA C-acetyltransferase | 2 acetyl-CoA => acetoacetyl-CoA + coenzyme A | mitochondrion | 2.3.1.9 | RHTO_02048 | -
r_0108: acetyl-Coa carboxylase | acetyl-CoA + ATP + bicarbonate => ADP + H+ + malonyl-CoA + phosphate | mitochondrion | 6.3.4.14, 6.4.1.2 | RHTO_02004 | -
r_0114: acetyl-CoA synthetase nuclear | acetate + ATP + coenzyme A => acetyl-CoA + AMP + diphosphate | nucleus | 6.2.1.1 | RHTO_08027 | -
r_0117: aconitase | 2-methylcitrate => (2S,3R)-3-hydroxybutane-1,2,3-tricarboxylic acid | mitochondrion | 4.2.1.79 | RHTO_05042 | -
r_0501: glycine cleavage system | L-glycine + NAD + THF => 5,10-methylenetetrahydrofolate + ammonium + carbon dioxide + NADH | mitochondrion | 1.4.4.2, 1.8.1.4, 2.1.2.10 | RHTO_02808 and RHTO_01709 and RHTO_07893 and RHTO_06925 | -
r_0668: itaconate-CoA ligase (ADP-forming) | ATP + coenzyme A + itaconate => ADP + itaconyl-CoA + phosphate | mitochondrion | 6.2.1.5 | RHTO_05264 and RHTO_01205 | -
r_0688: L-lactaldehyde:NADP+ 1-oxidoreductase | H+ + methylglyoxal + NADPH => (S)-lactaldehyde + NADP(+) | cytoplasm | 1.1.1.-, 1.1.1.21, 1.1.1.265, 1.1.1.283 | RHTO_00641 or RHTO_03406 or RHTO_03963 | -
r_0961: pyruvate dehydrogenase | coenzyme A + NAD + pyruvate => acetyl-CoA + carbon dioxide + NADH | mitochondrion | 1.2.4.1, 1.8.1.4, 2.3.1.12 | RHTO_07250 and RHTO_01852 and RHTO_07893 and RHTO_01754 and RHTO_03543 | -
r_1030: tetrahydrofolate aminomethyltransferase | 5,10-methenyl-THF + H2O => 5-formyltetrahydrofolic acid + H+ | mitochondrion | 1.4.4.2, 1.8.1.4, 2.1.2.10 | RHTO_02808 and RHTO_01709 and RHTO_07893 and RHTO_06925 | -
r_0504: glycine-cleavage complex (lipoamide) | H+ + L-glycine + lipoamide => carbon dioxide + S(8)-aminomethyldihydrolipoamide | mitochondrion | 1.4.4.2, 1.8.1.4, 2.1.2.10 | RHTO_02808 and RHTO_01709 and RHTO_07893 and RHTO_06925 | -
r_0509: glycine-cleavage system (lipoamide) | S(8)-aminomethyldihydrolipoamide + THF => 5,10-methylenetetrahydrofolate + ammonium + dihydrolipoamide | mitochondrion | 1.4.4.2, 1.8.1.4, 2.1.2.10 | RHTO_02808 and RHTO_01709 and RHTO_07893 and RHTO_06925 | -
r_0505: glycine-cleavage complex (lipoamide) | dihydrolipoamide + NAD => H+ + lipoamide + NADH | mitochondrion | 1.2.4.2, 1.4.4.2, 1.8.1.4, 2.1.2.10, 2.3.1.61 | (RHTO_02312 and RHTO_07893 and RHTO_04225) or (RHTO_02312 and RHTO_07893 and RHTO_07860) or (RHTO_02808 and RHTO_01709 and RHTO_07893 and RHTO_06925) or RHTO_07860 | -
r_0832: oxoglutarate dehydrogenase (lipoamide) | 2-oxoglutarate + H+ + lipoamide => carbon dioxide + S(8)-succinyldihydrolipoamide | mitochondrion | 1.2.4.2, 1.8.1.4, 2.3.1.61 | RHTO_02312 and RHTO_07893 and RHTO_07860 | -
r_0831: oxoglutarate dehydrogenase (dihydrolipoamide S-succinyltransferase) | coenzyme A + S(8)-succinyldihydrolipoamide => dihydrolipoamide + succinyl-CoA | mitochondrion | 1.2.4.2, 1.8.1.4, 2.3.1.61 | RHTO_02312 and RHTO_07893 and RHTO_07860 | -
r_1022: succinate-CoA ligase (ADP-forming) | ADP + phosphate + succinyl-CoA => ATP + coenzyme A + succinate | mitochondrion | 6.2.1.5 | RHTO_05264 and RHTO_01205 | -
r_0506: glycine-cleavage complex (lipoylprotein) | H+ + L-glycine + lipoylprotein => carbon dioxide + S(8)-aminomethyldihydrolipoylprotein | mitochondrion | 1.4.4.2, 1.8.1.4, 2.1.2.10 | RHTO_02808 and RHTO_01709 and RHTO_07893 and RHTO_06925 | -
r_0507: glycine-cleavage complex (lipoylprotein) | S(8)-aminomethyldihydrolipoylprotein + THF => 5,10-methylenetetrahydrofolate + ammonium + dihydrolipoylprotein | mitochondrion | 1.4.4.2, 1.8.1.4, 2.1.2.10 | RHTO_02808 and RHTO_01709 and RHTO_07893 and RHTO_06925 | -
r_0508: glycine-cleavage complex (lipoylprotein) | dihydrolipoylprotein + NAD => H+ + lipoylprotein + NADH | mitochondrion | 1.4.4.2, 1.8.1.4, 2.1.2.10 | RHTO_02808 and RHTO_01709 and RHTO_07893 and RHTO_06925 | -

Genes: RHTO_00202, RHTO_02048, RHTO_02004, RHTO_02161, RHTO_08027, RHTO_05042, RHTO_02808, RHTO_01709, RHTO_07893, RHTO_06925, RHTO_02312, RHTO_04225, RHTO_07860, RHTO_05264, RHTO_01205, RHTO_00641, RHTO_03406, RHTO_03963, RHTO_07250, RHTO_01852, RHTO_01754, RHTO_03543